# Toluene degradation - Hydrogenophaga sp. BPS33
KEGG pathway hyn00623
Organism: Hydrogenophaga sp. BPS33 (Prokaryotes > Bacteria > Betaproteobacteria > Hydrogenophaga)
Projected from a reference pathway through KEGG orthologs, so not all of it need apply to this organism.
Class: Metabolism > Xenobiotics biodegradation and metabolism

Reactions:
Benzaldehyde => Benzoate. Benzaldehyde + NAD+ + H2O <=> Benzoate + NADH + H+ (R01419, EC 1.2.1.28). Catalysed by benzaldehyde dehydrogenase (NAD): F9K07_05635, F9K07_28150.
Toluene => o-Cresol. Toluene + Oxygen + NADH + H+ <=> o-Cresol + NAD+ + H2O (R03560, EC 1.14.13.243). Catalysed by phenol/toluene 2-monooxygenase (NADH) P3/A3: F9K07_02710; phenol/toluene 2-monooxygenase (NADH) P1/A1: F9K07_02700; phenol/toluene 2-monooxygenase (NADH) P2/A2: F9K07_02705; phenol/toluene 2-monooxygenase (NADH) P4/A4: F9K07_02715; phenol/toluene 2-monooxygenase (NADH) P5/A5: F9K07_02720; phenol/toluene 2-monooxygenase (NADH) P0/A0: F9K07_02695.
o-Cresol => 2,3-Dihydroxytoluene. o-Cresol + Oxygen + NADH + H+ <=> 2,3-Dihydroxytoluene + NAD+ + H2O (R03608, EC 1.14.13.243). Catalysed by phenol/toluene 2-monooxygenase (NADH) P3/A3: F9K07_02710; phenol/toluene 2-monooxygenase (NADH) P1/A1: F9K07_02700; phenol/toluene 2-monooxygenase (NADH) P2/A2: F9K07_02705; phenol/toluene 2-monooxygenase (NADH) P4/A4: F9K07_02715; phenol/toluene 2-monooxygenase (NADH) P5/A5: F9K07_02720; phenol/toluene 2-monooxygenase (NADH) P0/A0: F9K07_02695.
3-Hydroxybenzaldehyde => 3-Hydroxybenzoate. 3-Hydroxybenzaldehyde + NAD+ + H2O <=> 3-Hydroxybenzoate + NADH + H+ (R07667, EC 1.2.1.28). Catalysed by benzaldehyde dehydrogenase (NAD): F9K07_05635, F9K07_28150.
4-Hydroxybenzaldehyde => 4-Hydroxybenzoate. 4-Hydroxybenzaldehyde + NAD+ + H2O <=> 4-Hydroxybenzoate + NADH + H+ (R01293, EC 1.2.1.28). Catalysed by benzaldehyde dehydrogenase (NAD): F9K07_05635, F9K07_28150.
4-Methylcatechol => 3-Methyl-cis,cis-hexadienedioate. 4-Methylcatechol + Oxygen <=> 3-Methyl-cis,cis-hexadienedioate (R05299, EC 1.13.11.1). Catalysed by catechol 1,2-dioxygenase: F9K07_21985.
3-Methyl-cis,cis-hexadienedioate => 4-Methylmuconolactone. 4-Methylmuconolactone <=> 3-Methyl-cis,cis-hexadienedioate (R05300, EC 5.5.1.1). Catalysed by muconate cycloisomerase: F9K07_10865, F9K07_19210, F9K07_31110.
3-Methyl-cis,cis-hexadienedioate <=> 3-Methylmuconolactone (R09229, EC 5.5.1.1). Catalysed by muconate cycloisomerase: F9K07_10865, F9K07_19210, F9K07_31110.
3-Chloro-2-methyldienelactone => 3-Chloro-2-methylmaleylacetate. 3-Chloro-2-methyldienelactone + H2O <=> 3-Chloro-2-methylmaleylacetate (R09220, EC 3.1.1.45). Catalysed by carboxymethylenebutenolidase: F9K07_10335.
2-Chloro-5-methyl-cis-dienelactone => 2-Chloro-5-methylmaleylacetate. 2-Chloro-5-methyl-cis-dienelactone + H2O <=> 2-Chloro-5-methylmaleylacetate (R09222, EC 3.1.1.45). Catalysed by carboxymethylenebutenolidase: F9K07_10335.
2-Chloro-5-methylmaleylacetate => 5-Methylmaleylacetate. 2-Chloro-5-methylmaleylacetate + NADH + H+ <=> 5-Methylmaleylacetate + NAD+ + Hydrochloric acid (R09223, EC 1.3.1.32). Catalysed by maleylacetate reductase: F9K07_13400, F9K07_31115.
5-Methylmaleylacetate => 2-Methyl-3-oxoadipate. 5-Methylmaleylacetate + NADH + H+ <=> 2-Methyl-3-oxoadipate + NAD+ (R09224, EC 1.3.1.32). Catalysed by maleylacetate reductase: F9K07_13400, F9K07_31115.
